Transport, solvent extrusion in Achromobacter
Subsystem of Fig3A_workspace (cristalzucsd/Achromobacter_xylosoxidans), a genome-scale metabolic model of Achromobacter. It holds 17 reactions and 12 genes.
The model file names no subsystems; reactions are grouped by the subsystem or pathway that their identifiers have in BiGG, VMH, KEGG or MetaCyc, so a group may be only a fragment of its pathway.

- Ampicillin [cytosol] + H+ [periplasm] → Ampicillin [extracellular space] + H+ [cytosol]. Ampicilin  transport out via proton antiport TtgABC system  cytoplasmexternal, encoded by (G_fig_222_273_peg_228 and G_fig_222_273_peg_229 and G_fig_222_273_peg_230) or (G_fig_222_273_peg_2543 and G_fig_222_273_peg_2544 and G_fig_222_273_peg_2545).
- Ampicillin [periplasm] + H+ [periplasm] → Ampicillin [extracellular space] + H+ [cytosol]. Ampicilin  transport out via proton antiport TtgABC system  periplasmexternal, encoded by (G_fig_222_273_peg_228 and G_fig_222_273_peg_229 and G_fig_222_273_peg_230) or (G_fig_222_273_peg_2543 and G_fig_222_273_peg_2544 and G_fig_222_273_peg_2545).
- Chloramphenicol [cytosol] + H+ [periplasm] → Chloramphenicol [extracellular space] + H+ [cytosol]. Chloramphenicol extrusion, encoded by (G_fig_222_273_peg_228 and G_fig_222_273_peg_229 and G_fig_222_273_peg_230) or (G_fig_222_273_peg_2543 and G_fig_222_273_peg_2544 and G_fig_222_273_peg_2545).
- Formaldehyde [cytosol] + H+ [periplasm] → Formaldehyde [extracellular space] + H+ [cytosol]. Formaldehyde extrusion pump, encoded by G_fig_222_273_peg_1302 and G_fig_222_273_peg_5561 and G_fig_222_273_peg_5563.
- Formaldehyde [cytosol] + H+ [periplasm] → Formaldehyde [periplasm] + H+ [cytosol]. Formaldehyde extrusion  pp, encoded by G_fig_222_273_peg_2456.
- H+ [periplasm] + Indole 3 acetate [cytosol] → H+ [cytosol] + Indole 3 acetate [periplasm]. Indole 3 acetic acid export  periplasm, encoded by G_fig_222_273_peg_1008.
- H+ [periplasm] + Indole [cytosol] → H+ [cytosol] + Indole [extracellular space]. Indole transport out via proton antiport  cytosolexternal, encoded by (G_fig_222_273_peg_228 and G_fig_222_273_peg_229 and G_fig_222_273_peg_230) or (G_fig_222_273_peg_2543 and G_fig_222_273_peg_2544 and G_fig_222_273_peg_2545).
- H+ [periplasm] + Indole [periplasm] → H+ [cytosol] + Indole [extracellular space]. Indole transport out via proton antiport  periplasmexternal, encoded by (G_fig_222_273_peg_228 and G_fig_222_273_peg_229 and G_fig_222_273_peg_230) or (G_fig_222_273_peg_2543 and G_fig_222_273_peg_2544 and G_fig_222_273_peg_2545).
- H+ [periplasm] + M-Xylene [cytosol] → H+ [cytosol] + M-Xylene [extracellular space]. M xylene  transport out via proton antiport  cytosolexternal, encoded by (G_fig_222_273_peg_228 and G_fig_222_273_peg_229 and G_fig_222_273_peg_230) or (G_fig_222_273_peg_2543 and G_fig_222_273_peg_2544 and G_fig_222_273_peg_2545).
- H+ [periplasm] + M-Xylene [periplasm] → H+ [cytosol] + M-Xylene [extracellular space]. M xylene transport out via proton antiport  periplasmexternal, encoded by (G_fig_222_273_peg_228 and G_fig_222_273_peg_229 and G_fig_222_273_peg_230) or (G_fig_222_273_peg_2543 and G_fig_222_273_peg_2544 and G_fig_222_273_peg_2545).
- H+ [periplasm] + P-methyltoluene [cytosol] → H+ [cytosol] + P-methyltoluene [extracellular space]. P xylene  transport out via proton antiport  cytosolexternal, encoded by (G_fig_222_273_peg_228 and G_fig_222_273_peg_229 and G_fig_222_273_peg_230) or (G_fig_222_273_peg_2543 and G_fig_222_273_peg_2544 and G_fig_222_273_peg_2545).
- H+ [periplasm] + P-methyltoluene [periplasm] → H+ [cytosol] + P-methyltoluene [extracellular space]. P xylene transport out via proton antiport  periplasmexternal, encoded by (G_fig_222_273_peg_228 and G_fig_222_273_peg_229 and G_fig_222_273_peg_230) or (G_fig_222_273_peg_2543 and G_fig_222_273_peg_2544 and G_fig_222_273_peg_2545).
- H+ [periplasm] + Toluene [cytosol] → H+ [cytosol] + Toluene [extracellular space]. Toluene  transport out via proton antiport  cytosolexternal, encoded by (G_fig_222_273_peg_228 and G_fig_222_273_peg_229 and G_fig_222_273_peg_230) or (G_fig_222_273_peg_2543 and G_fig_222_273_peg_2544 and G_fig_222_273_peg_2545).
- H+ [periplasm] + Toluene [cytosol] → H+ [cytosol] + Toluene [periplasm]. Toluene  transport out via proton antiport  cytosolperiplasm, encoded by G_fig_222_273_peg_4678.
- H+ [periplasm] + Toluene [periplasm] → H+ [cytosol] + Toluene [extracellular space]. Toluene transport out via proton antiport  periplasmexternal, encoded by (G_fig_222_273_peg_228 and G_fig_222_273_peg_229 and G_fig_222_273_peg_230) or (G_fig_222_273_peg_2543 and G_fig_222_273_peg_2544 and G_fig_222_273_peg_2545).
- H+ [periplasm] + Tetracycline [cytosol] → H+ [cytosol] + Tetracycline [extracellular space]. Tetracycline transport via TtgABC  system, encoded by (G_fig_222_273_peg_228 and G_fig_222_273_peg_229 and G_fig_222_273_peg_230) or (G_fig_222_273_peg_2543 and G_fig_222_273_peg_2544 and G_fig_222_273_peg_2545).
- H+ [periplasm] + Tetracycline [cytosol] → H+ [cytosol] + Tetracycline [periplasm]. Tetracycline Efflux  MSF, encoded by G_fig_222_273_peg_4678.

Genes: G_fig_222_273_peg_228, G_fig_222_273_peg_229, G_fig_222_273_peg_230, G_fig_222_273_peg_2543, G_fig_222_273_peg_2544, G_fig_222_273_peg_2545, G_fig_222_273_peg_1302, G_fig_222_273_peg_5561, G_fig_222_273_peg_5563, G_fig_222_273_peg_2456, G_fig_222_273_peg_1008, G_fig_222_273_peg_4678